207340.11 (emmamglass/ProbioticsAndWomensHealth): Starch and sucrose metabolism
Organism: Roseomonas mucosa
12 reactions and 20 genes.
The model file names no subsystems; reactions are grouped by the subsystem or pathway that their identifiers have in BiGG, VMH, KEGG or MetaCyc, so a group may be only a fragment of its pathway.
The model names genes by KEGG entries, such as noa:BKM31_32915. These are probably homologs, not this organism's own genes.

1. D-Glucoside glucohydrolase, EC 3.2.1.21
   D-Glucoside + H2O <-> D-Glucose + ROH  (cytosol)
   Genes: noa:BKM31_32915 or now:GBF35_11770

2. Cellobiose Glucohydrolase, EC 3.2.1.21
   CELB + H2O <-> 2 beta-D-Glucose  (cytosol)
   Genes: noa:BKM31_32915 or now:GBF35_11770

3. Maltose alpha-D-glucosylmutase, EC 5.4.99.16
   Maltose <-> TRHL  (cytosol)
   Genes: rmuc:FOB66_05140 or rmuc:FOB66_05330

4. R06228, EC 3.1.3.12
   Trehalose 6-phosphate + H2O <-> Phosphate + TRHL  (cytosol)
   Genes: nsr:NS506_01225 or nfa:NFA_4460 or rmuc:FOB66_13015 or miz:BAB75_03510

5. beta-D-Glucose 1-phosphate 1,6-phosphomutase, EC 5.4.2.6
   beta-D-Glucose 1-phosphate <-> beta-D-Glucose 6-phosphate  (cytosol)
   Genes: mca:MCA2733 or tau:Tola_2149

6. 1,4-alpha-D-Glucan:orthophosphate alpha-D-glucosyltransferase, EC 2.4.1.1
   Amylose + Glucose-1-phosphate <-> Phosphate + Starch  (cytosol)
   Genes: rmuc:FOB66_05200 or rmuc:FOB66_05310

7. UDP glucuronic epimerase, EC 5.1.3.6
   UDPglucuronate <-> UDPgalacturonate  (cytosol)
   Genes: rmuc:FOB66_20940 or deo:CAY53_10930

8. Ctp:Alpha-D-Glucose-1-Phosphate Cytidylyltransferase, EC 2.7.7.33
   CTP + Glucose-1-phosphate <-> CDP-glucose + PPi  (cytosol)
   Genes: ros:CTJ15_16060

9. maltose glucohydrolase, EC 3.2.1.20
   H2O + Maltose <-> 2 ALPHA-D-GLUCOSE  (cytosol)
   Genes: rmuc:FOB66_02880 or ros:CTJ15_05285

10. R06088, EC 3.2.1.20, 3.2.1.26, 3.2.1.48
   H2O + Sucrose <-> ALPHA-D-GLUCOSE + FRUCTOSE  (cytosol)
   Genes: rmuc:FOB66_02880 or ros:CTJ15_05285

11. Hexokinase, EC 2.7.1.1, 2.7.1.4
   FRUCTOSE + ATP <-> ADP + H+ + 6-O-phosphonato-beta-D-fructofuranose  (cytosol)
   Genes: bme:BMEI1779 or ros:CTJ15_10160

12. Adenosine Diphosphate Glucose Pyrophosphorylase, EC 2.7.7.27
   ATP + Glucose-1-phosphate -> ADPglucose + PPi  (cytosol)
   Genes: rmuc:FOB66_05190

Genes: noa:BKM31_32915, now:GBF35_11770, bme:BMEI1779, ros:CTJ15_10160, rmuc:FOB66_05140, rmuc:FOB66_05330, mca:MCA2733, tau:Tola_2149, rmuc:FOB66_05200, rmuc:FOB66_05310, rmuc:FOB66_20940, deo:CAY53_10930, ros:CTJ15_16060, nsr:NS506_01225, nfa:NFA_4460, rmuc:FOB66_13015, miz:BAB75_03510, rmuc:FOB66_02880, ros:CTJ15_05285, rmuc:FOB66_05190